D-arginine degradation in an organism or community that the file does not name
Subsystem of metaCycRxns (SysBioChalmers/RAVEN), a genome-scale metabolic model of an organism or community that the file does not name. It holds 3 reactions.

1. RXN-15849
   an oxidized electron carrier + D-Arginine => 5-carbamimidamido-2-iminopentanoate + A(H2)

2. RXN-15850
   5-carbamimidamido-2-iminopentanoate + H2O => NH3 + 2-Oxo-5-guanidinopentanoate
   Evidence: PMID 3141581

3. L-arginine dehydrogenase (RXN-11194), EC 1.4.1.25
   NH3 + 2-Oxo-5-guanidinopentanoate + NADH-P-OR-NOP + H+ => L-Arginine + NAD(P)+ + H2O
   Evidence: PMID 19139398